SRR9274966.asm1 (Gibbons-Lab/2021_microbiome_course_data): Transport (part 1 of 2)
Organism: an organism or community that the file does not name
166 reactions and 104 genes.
The model file names no subsystems; reactions are grouped by the subsystem or pathway that their identifiers have in BiGG, VMH, KEGG or MetaCyc, so a group may be only a fragment of its pathway.

reaction | equation | compartment | EC | gene rule | PMID
2PGLYCt6: 2 Phosphoglycolate transport inout via proton symport | 2-Phosphoglycolate [extracellular space] + H+ [extracellular space] <-> 2-Phosphoglycolate [cytosol] + H+ [cytosol] | several | - | - | -
3MBAt6: 3 methylbutanoic acid transport H symport | 3 methylbutanoic acid [cytosol] + H+ [cytosol] <-> 3 methylbutanoic acid [extracellular space] + H+ [extracellular space] | several | - | - | -
4HBAt: MNXR68734 | 4-Hydroxy-benzyl alcohol [extracellular space] <-> 4-Hydroxy-benzyl alcohol [cytosol] | several | - | - | -
4HPRO_LT_Et: Trans-4-Hydroxy-L-proline transport (transport mechanism unknown - evidence from biolog data) | Trans 4 Hydroxy L proline [extracellular space] <-> Trans 4 Hydroxy L proline [cytosol] | several | - | - | -
ACAC_Et: Acetoacetate transport (transport mechanism unknown - evidence from biolog data) | Acetoacetate [extracellular space] <-> Acetoacetate [cytosol] | several | - | - | -
ACGApts: N-Acetyl-D-glucosamine transport via PEP:Pyr PTS | N-Acetyl-D-glucosamine [extracellular space] + Phosphoenolpyruvate [cytosol] -> N-Acetyl-D-glucosamine 6-phosphate [cytosol] + Pyruvate [cytosol] | several | - | k141_34_16 or k141_64_88 or (k141_34_16 and k141_64_88) | -
GALpts: Galactose transport via PTS | D-Galactose [extracellular space] + Phosphoenolpyruvate [cytosol] <-> D-Galactose 6-phosphate [cytosol] + Pyruvate [cytosol] | several | - | k141_64_88 | -
ALAabc: L-alanine transport via ABC system | L-Alanine [extracellular space] + ATP [cytosol] + H2O [cytosol] -> ADP [cytosol] + L-Alanine [cytosol] + H+ [cytosol] + Phosphate [cytosol] | several | - | k141_45_55 or k141_64_20 or k141_65_16 or k141_70_53 or (k141_21_64 and k141_21_65) | -
ARBT6Pt | Arbutin 6-phosphate [extracellular space] <-> Arbutin 6-phosphate [cytosol] | several | - | - | -
ARBTpts: Arbutin transport via PEPPyr PTS | Arbutin [extracellular space] + Phosphoenolpyruvate [cytosol] -> Arbutin 6-phosphate [cytosol] + Pyruvate [cytosol] | several | - | k141_64_88 or (k141_34_16 and k141_64_88) | -
ARBabc: L-arabinose transport via ABC system | L-Arabinose [extracellular space] + ATP [cytosol] + H2O [cytosol] -> ADP [cytosol] + L-Arabinose [cytosol] + H+ [cytosol] + Phosphate [cytosol] | several | 3.6.3.17 | k141_37_14 or (k141_28_188 and k141_40_120 and k141_64_51) | -
ARBt2r: L-arabinose transport via proton symport | L-Arabinose [extracellular space] + H+ [extracellular space] -> L-Arabinose [cytosol] + H+ [cytosol] | several | - | k141_34_17 or k141_64_51 | -
ASCBpts: L-ascorbate transport via PEP:Pyr PTS | L-Ascorbate [extracellular space] + Phosphoenolpyruvate [cytosol] -> L-ascorbate-6-phosphate [cytosol] + Pyruvate [cytosol] | several | - | k141_64_88 | -
ASNt2r: L asparagine reversible transport via proton symport | L-Asparagine [extracellular space] + H+ [extracellular space] -> L-Asparagine [cytosol] + H+ [cytosol] | several | - | k141_54_124 | -
ASO3tex_1: Arsenite transport via diffusion (extracellular to cytoplasm) | Arsenite [cytosol] <-> Arsenite [extracellular space] | several | - | - | -
ASPabc: L-aspartate transport via ABC system | L-Aspartate [extracellular space] + ATP [cytosol] + H2O [cytosol] -> ADP [cytosol] + L-Aspartate [cytosol] + H+ [cytosol] + Phosphate [cytosol] | several | 3.6.3.21 | k141_45_55 or k141_64_20 or k141_65_16 or k141_70_53 or (k141_65_16 and k141_70_53) | -
ASPt2r: L aspartate reversible transport via proton symport | L-Aspartate [extracellular space] + H+ [extracellular space] -> L-Aspartate [cytosol] + H+ [cytosol] | several | - | k141_54_124 | -
BALAt2r: Beta Alanine transport in via proton symport | Beta-Alanine [extracellular space] + H+ [extracellular space] -> Beta-Alanine [cytosol] + H+ [cytosol] | several | - | k141_54_163 | -
BTNt: Biotin ABC transporter | ATP [cytosol] + Biotin [extracellular space] + H2O [cytosol] -> ADP [cytosol] + Biotin [cytosol] + H+ [cytosol] + Phosphate [cytosol] | several | - | k141_70_87 | -
CA2abc1: Calcium efflux  via ABC system | ATP [cytosol] + Calcium [cytosol] + H2O [cytosol] -> ADP [cytosol] + Calcium [extracellular space] + H+ [cytosol] + Phosphate [cytosol] | several | 3.6.3.8 | k141_16_128 | -
CD2abc1: Cadmium transport out via ABC system | ATP [cytosol] + Cadmium [cytosol] + H2O [cytosol] -> ADP [cytosol] + Cadmium [extracellular space] + H+ [cytosol] + Phosphate [cytosol] | several | 3.6.3.3, 3.6.3.46 | k141_16_9 | -
CELLBabc: Cellobiose transport via ATP transporter | ATP [cytosol] + Cellobiose [extracellular space] + H2O [cytosol] -> ADP [cytosol] + Cellobiose [cytosol] + H+ [cytosol] + Phosphate [cytosol] | several | - | k141_40_53 and k141_4_17 and k141_62_65 | -
CHLabc: Choline transport via ABC system | ATP [cytosol] + Choline [extracellular space] + H2O [cytosol] -> ADP [cytosol] + Choline [cytosol] + H+ [cytosol] + Phosphate [cytosol] | several | - | k141_54_55 and k141_55_8 and k141_64_60 | -
COAt | CoA [extracellular space] <-> CoA [cytosol] | several | - | - | -
CSNt2: Cytosine transport in via proton symport | Cytosine [extracellular space] + H+ [extracellular space] -> Cytosine [cytosol] + H+ [cytosol] | several | - | - | -
CYSabc: L-cysteine transport via ABC system | ATP [cytosol] + L-Cysteine [extracellular space] + H2O [cytosol] -> ADP [cytosol] + L-Cysteine [cytosol] + H+ [cytosol] + Phosphate [cytosol] | several | 3.6.3.21 | k141_45_55 or k141_64_20 or k141_65_16 or k141_70_53 or (k141_70_51 and k141_70_53) | -
DALAt2r: D-alanine transport via proton symport | D-Alanine [extracellular space] + H+ [extracellular space] -> D-Alanine [cytosol] + H+ [cytosol] | several | - | k141_64_18 or k141_64_22 | -
DEXTRINt2: Dextrin transport in via proton symport | Dextrin [extracellular space] + H+ [extracellular space] -> Dextrin [cytosol] + H+ [cytosol] | several | - | - | -
DIPEPabc1: Dipeptide transport via ABC system  ala asp | Ala L asp L [extracellular space] + ATP [cytosol] + H2O [cytosol] -> ADP [cytosol] + Ala L asp L [cytosol] + H+ [cytosol] + Phosphate [cytosol] | several | - | k141_40_101 and k141_40_55 and k141_40_56 | -
DIPEPabc10: Dipeptide transport via ABC system  gly glu | ATP [cytosol] + Gly glu L [extracellular space] + H2O [cytosol] -> ADP [cytosol] + Gly glu L [cytosol] + H+ [cytosol] + Phosphate [cytosol] | several | - | k141_40_101 and k141_40_55 and k141_40_56 | -
DIPEPabc12: Dipeptide transport via ABC system  met ala | ATP [cytosol] + H2O [cytosol] + Met L ala L C8H16N2O3S [extracellular space] -> ADP [cytosol] + H+ [cytosol] + Met L ala L C8H16N2O3S [cytosol] + Phosphate [cytosol] | several | - | k141_40_101 and k141_40_55 and k141_40_56 | -
DIPEPabc13: Dipeptide transport via ABC system  gly asp | ATP [cytosol] + Gly asp L [extracellular space] + H2O [cytosol] -> ADP [cytosol] + Gly asp L [cytosol] + H+ [cytosol] + Phosphate [cytosol] | several | - | k141_40_101 and k141_40_55 and k141_40_56 | -
DIPEPabc14: Dipeptide transport via ABC system  gly pro L | ATP [cytosol] + Gly pro L C7H12N2O3 [extracellular space] + H2O [cytosol] -> ADP [cytosol] + Gly pro L C7H12N2O3 [cytosol] + H+ [cytosol] + Phosphate [cytosol] | several | - | k141_40_101 and k141_40_55 and k141_40_56 | -
DIPEPabc15: Dipeptide transport via ABC system  cgly | ATP [cytosol] + Cys Gly [extracellular space] + H2O [cytosol] -> ADP [cytosol] + Cys Gly [cytosol] + H+ [cytosol] + Phosphate [cytosol] | several | - | k141_40_101 and k141_40_55 and k141_40_56 | -
DIPEPabc3: Dipeptide transport via ABC system  ala glu | Ala L glu L [extracellular space] + ATP [cytosol] + H2O [cytosol] -> ADP [cytosol] + Ala L glu L [cytosol] + H+ [cytosol] + Phosphate [cytosol] | several | - | k141_40_101 and k141_40_55 and k141_40_56 | -
DIPEPabc8: Dipeptide transport via ABC system  gly asn | ATP [cytosol] + Gly asn L [extracellular space] + H2O [cytosol] -> ADP [cytosol] + Gly asn L [cytosol] + H+ [cytosol] + Phosphate [cytosol] | several | - | k141_40_101 and k141_40_55 and k141_40_56 | -
DRIBtex_1: 5-Deoxy-D-ribose transport by diffusion | 5'-deoxyribose [cytosol] -> 5'-deoxyribose [extracellular space] | several | - | - | -
DSERt2: D-serine transport via proton symport | H+ [extracellular space] + D-Serine [extracellular space] -> H+ [cytosol] + D-Serine [cytosol] | several | - | k141_64_18 or k141_64_22 | -
DXYLUDtex: 1-deoxy-d-xyluose transport | 1-deoxy-D-xylulose [extracellular space] <-> 1-deoxy-D-xylulose [periplasm] | several | - | - | -
FE2abc: Iron (II) transport via ABC system | ATP [cytosol] + Fe2+ [extracellular space] + H2O [cytosol] -> ADP [cytosol] + Fe2+ [cytosol] + H+ [cytosol] + Phosphate [cytosol] | several | - | k141_28_20 or k141_54_135 or k141_62_76 | -
FE3abc: Iron (III) transport via ABC system | ATP [cytosol] + Iron (Fe3+) [extracellular space] + H2O [cytosol] -> ADP [cytosol] + Iron (Fe3+) [cytosol] + H+ [cytosol] + Phosphate [cytosol] | several | 3.6.3.30 | k141_14_29 or k141_28_61 or k141_4_21 or k141_54_135 or k141_64_222 | -
FE3t: Ferric iron uptake, plasma membrane | Iron (Fe3+) [extracellular space] <-> Iron (Fe3+) [cytosol] | several | - | k141_39_30 | -
FEDCabc: Iron  III  dicitrate transport via ABC system | ATP [cytosol] + 2 Citrate [extracellular space] + Iron (Fe3+) [extracellular space] + H2O [cytosol] -> ADP [cytosol] + 2 Citrate [cytosol] + Iron (Fe3+) [cytosol] + H+ [cytosol] + Phosphate [cytosol] | several | - | k141_14_40 or k141_28_20 or k141_70_63 | -
FRUpts: D-fructose transport via PEP:Pyr PTS | D-Fructose [extracellular space] + Phosphoenolpyruvate [cytosol] -> D-Fructose 1-phosphate [cytosol] + Pyruvate [cytosol] | several | - | k141_64_88 | -
FRUt3: D-fructose transport in via proton symport (periplasm) | D-Fructose [periplasm] + H+ [periplasm] -> D-Fructose [cytosol] + H+ [cytosol] | several | - | k141_34_17 | -
GALTpts: Galactitol transport via PEP:Pyr PTS | Galactitol [extracellular space] + Phosphoenolpyruvate [cytosol] -> Galactitol 1-phosphate [cytosol] + Pyruvate [cytosol] | several | - | k141_64_88 | -
GALabc: D-galactose transport via ABC system | ATP [cytosol] + D-Galactose [extracellular space] + H2O [cytosol] -> ADP [cytosol] + D-Galactose [cytosol] + H+ [cytosol] + Phosphate [cytosol] | several | 3.6.3.17 | k141_34_9 or k141_65_4 | -
GALt2: D galactose transport in via proton symport | D-Galactose [extracellular space] + H+ [extracellular space] -> D-Galactose [cytosol] + H+ [cytosol] | several | - | k141_34_17 or k141_57_18 | -
GAMpts: D-glucosamine transport via PEP:Pyr PTS | D-Glucosamine [extracellular space] + Phosphoenolpyruvate [cytosol] -> D-Glucosamine 6-phosphate [cytosol] + Pyruvate [cytosol] | several | - | k141_34_16 or k141_64_88 | -
GLCabc: D-glucose transport via ABC system | ATP [cytosol] + D-Glucose [extracellular space] + H2O [cytosol] -> ADP [cytosol] + D-Glucose [cytosol] + H+ [cytosol] + Phosphate [cytosol] | several | 3.6.3.17 | k141_34_9 or (k141_16_123 and k141_40_121) or (k141_5_6 and k141_64_52) or (k141_16_123 and k141_37_14 and k141_40_120 and k141_40_121) | -
GLCpts: D-glucose transport via PEP:Pyr PTS | D-Glucose [extracellular space] + Phosphoenolpyruvate [cytosol] -> D-Glucose 6-phosphate [cytosol] + Pyruvate [cytosol] | several | - | k141_34_16 or k141_64_88 or (k141_34_16 and k141_64_88) | -
GLNabc: L-glutamine transport via ABC system | ATP [cytosol] + L-Glutamine [extracellular space] + H2O [cytosol] -> ADP [cytosol] + L-Glutamine [cytosol] + H+ [cytosol] + Phosphate [cytosol] | several | 3.6.3.21 | k141_28_157 or k141_45_55 or k141_64_20 or k141_65_16 or k141_70_53 or (k141_28_157 and k141_65_15) or (k141_45_54 and k141_65_16) or (k141_45_55 and k141_70_52) or (k141_65_14 and k141_65_15 and k141_65_16 and k141_70_53) or (k141_70_50 and k141_70_51 and k141_70_52 and k141_70_53) | -
GLUCAN2abc: Glucan transport via ATP transporter | ATP [cytosol] + Beta-1,3/1,4-glucan (Barley, n=6, Glc beta1->3,4 Glc) [extracellular space] + H2O [cytosol] -> ADP [cytosol] + Beta-1,3/1,4-glucan (Barley, n=6, Glc beta1->3,4 Glc) [cytosol] + H+ [cytosol] + Phosphate [cytosol] | several | - | - | -
GLUCANabc: Glucan transport via ATP transporter | ATP [cytosol] + Beta-1,3/1,4-glucan (Barley, n=4, Glc beta1->3,4 Glc) [extracellular space] + H2O [cytosol] -> ADP [cytosol] + Beta-1,3/1,4-glucan (Barley, n=4, Glc beta1->3,4 Glc) [cytosol] + H+ [cytosol] + Phosphate [cytosol] | several | - | - | -
GLUabc: L-glutamate transport via ABC system | ATP [cytosol] + L-Glutamate [extracellular space] + H2O [cytosol] -> ADP [cytosol] + L-Glutamate [cytosol] + H+ [cytosol] + Phosphate [cytosol] | several | 3.6.3.21 | k141_45_55 or k141_64_20 or k141_65_16 or k141_70_53 or (k141_45_54 and k141_65_16) or (k141_65_16 and k141_70_53) | -
GLUt2r: L glutamate transport via proton symport  reversible | L-Glutamate [extracellular space] + H+ [extracellular space] -> L-Glutamate [cytosol] + H+ [cytosol] | several | - | k141_54_124 | -
GLYBabc: Glycine betaine transport via ABC system | ATP [cytosol] + Glycine betaine [extracellular space] + H2O [cytosol] -> ADP [cytosol] + Glycine betaine [cytosol] + H+ [cytosol] + Phosphate [cytosol] | several | - | k141_37_32 or k141_62_32 or (k141_54_55 and k141_55_8 and k141_64_60) | -
GLYC3Pabc: Sn-Glycerol 3-phosphate transport via ABC system | ATP [cytosol] + Glycerol 3-phosphate [extracellular space] + H2O [cytosol] -> ADP [cytosol] + Glycerol 3-phosphate [cytosol] + H+ [cytosol] + Phosphate [cytosol] | several | 3.6.3.20 | (k141_64_52 and k141_64_9) or (k141_16_123 and k141_64_52 and k141_64_9) | -
GLYabcpp: Glycine transport via ABC system | ATP [cytosol] + Glycine [periplasm] + H2O [cytosol] -> ADP [cytosol] + Glycine [cytosol] + H+ [cytosol] + Phosphate [cytosol] | several | - | (k141_65_14 and k141_65_16 and k141_70_52) or (k141_21_62 and k141_21_64 and k141_21_65 and k141_21_66 and k141_21_67) | -
GTHRDt2_1: Glutathione transport | ATP [cytosol] + Reduced glutathione [extracellular space] + H2O [cytosol] -> ADP [cytosol] + Reduced glutathione [cytosol] + H+ [cytosol] + Phosphate [cytosol] | several | - | k141_40_101 or (k141_40_101 and k141_40_54) or (k141_40_101 and k141_40_55) or (k141_65_16 and k141_70_53) or (k141_70_51 and k141_70_53) or (k141_28_183 and k141_28_184 and k141_40_101) or (k141_40_101 and k141_40_54 and k141_40_55) | -
H2St1: H2s transport (diffusion) | Hydrogen sulfide [cytosol] <-> Hydrogen sulfide [extracellular space] | several | - | none (spontaneous) | -
H2td: Hydrogen transport | Hydrogen [cytosol] <-> Hydrogen [extracellular space] | several | - | - | -
HEXSabc: Hexanesulfonate transport via ABC system | ATP [cytosol] + H2O [cytosol] + Hexanesulfonate [extracellular space] -> ADP [cytosol] + H+ [cytosol] + Hexanesulfonate [cytosol] + Phosphate [cytosol] | several | - | k141_37_32 | -
HISabc: L-histidine transport via ABC system | ATP [cytosol] + H2O [cytosol] + L-Histidine [extracellular space] -> ADP [cytosol] + H+ [cytosol] + L-Histidine [cytosol] + Phosphate [cytosol] | several | 3.6.3.21 | k141_45_55 or k141_64_20 or k141_65_16 or k141_70_53 | -
HISt2r: L histidine reversible transport via proton symport | H+ [extracellular space] + L-Histidine [extracellular space] -> H+ [cytosol] + L-Histidine [cytosol] | several | - | k141_54_163 | -
HMPPtr: Hydroxymethl pyrimidine phosphate ABC transport | 4-Amino-5-hydroxymethyl-2-methylpyrimidine [extracellular space] + ATP [cytosol] + H2O [cytosol] -> 4-Amino-5-hydroxymethyl-2-methylpyrimidine [cytosol] + ADP [cytosol] + H+ [cytosol] + Phosphate [cytosol] | several | - | k141_28_93 | -
ID3ACALDt: Indoleacetaldehyde transport  extracellular | Indole 3 acetaldehyde [cytosol] <-> Indole 3 acetaldehyde [extracellular space] | several | - | - | -
ILEabc: L-isoleucine transport via ABC system | ATP [cytosol] + H2O [cytosol] + L-Isoleucine [extracellular space] -> ADP [cytosol] + H+ [cytosol] + L-Isoleucine [cytosol] + Phosphate [cytosol] | several | - | k141_45_55 or k141_64_20 or k141_65_16 or k141_70_53 or (k141_21_64 and k141_21_65) | -
ILEt2r: L isoleucine reversible transport via proton symport | H+ [extracellular space] + L-Isoleucine [extracellular space] -> H+ [cytosol] + L-Isoleucine [cytosol] | several | - | k141_14_21 or k141_54_79 or (k141_14_20 and k141_14_21) | -
INOST_Et: Myo-Inositol transport (transport mechanism unknown - evidence from biolog data) | Myo-Inositol [extracellular space] <-> Myo-Inositol [cytosol] | several | - | - | -
INSTabc: Inositol transport in via ABC transport | ATP [cytosol] + H2O [cytosol] + Myo-Inositol [extracellular space] -> ADP [cytosol] + H+ [cytosol] + Myo-Inositol [cytosol] + Phosphate [cytosol] | several | - | k141_16_123 | -
INSTt2: Inositol transport in via proton symport | H+ [extracellular space] + Myo-Inositol [extracellular space] -> H+ [cytosol] + Myo-Inositol [cytosol] | several | - | k141_34_17 or k141_40_63 | -
LCTSabc: Lactose transport via ABC system (import) | ATP [cytosol] + H2O [cytosol] + Lactose [extracellular space] -> ADP [cytosol] + H+ [cytosol] + Lactose [cytosol] + Phosphate [cytosol] | several | - | (k141_28_194 and k141_64_9) or (k141_5_6 and k141_64_52) | -
LCYSTabc: Cysteate transport via ABC system | L-Cysteate [extracellular space] + ATP [cytosol] + H2O [cytosol] -> L-Cysteate [cytosol] + ADP [cytosol] + H+ [cytosol] + Phosphate [cytosol] | several | - | k141_37_32 | -
LEUabc: L-leucine transport via ABC system | ATP [cytosol] + H2O [cytosol] + L-Leucine [extracellular space] -> ADP [cytosol] + H+ [cytosol] + L-Leucine [cytosol] + Phosphate [cytosol] | several | - | k141_45_55 or k141_64_20 or k141_65_16 or k141_70_53 or (k141_21_64 and k141_21_65) | -
LEUt4rpp: L-leucine transport in via sodium symport | L-Leucine [periplasm] + Sodium [periplasm] <-> L-Leucine [cytosol] + Sodium [cytosol] | several | - | k141_54_79 | -
LEUt2r: L leucine reversible transport via proton symport | H+ [extracellular space] + L-Leucine [extracellular space] -> H+ [cytosol] + L-Leucine [cytosol] | several | - | k141_14_21 or k141_28_173 or k141_54_79 or (k141_14_20 and k141_14_21) | -
LIPOPBt: Lipoate transport via proton symport | H+ [extracellular space] + Lipoate [extracellular space] -> H+ [cytosol] + Lipoate [cytosol] | several | - | k141_45_11 | -
LMN2abc: Laminoribiose transport via ABC-transporter | ATP [cytosol] + H2O [cytosol] + Laminaribiose [extracellular space] -> ADP [cytosol] + H+ [cytosol] + Laminaribiose [cytosol] + Phosphate [cytosol] | several | - | k141_34_9 | -
MALTHPabc | ATP [cytosol] + H2O [cytosol] + Maltoheptaose [extracellular space] -> ADP [cytosol] + H+ [cytosol] + Maltoheptaose [cytosol] + Phosphate [cytosol] | several | - | k141_16_123 and k141_40_121 | -
MALTHXabc: Maltohexaose transport via ABC system | ATP [cytosol] + H2O [cytosol] + Maltohexaose [extracellular space] -> ADP [cytosol] + H+ [cytosol] + Maltohexaose [cytosol] + Phosphate [cytosol] | several | - | k141_16_123 and k141_28_188 and k141_64_51 and k141_64_52 | -
MALTTRabc: Maltotriose transport via ABC system | ATP [cytosol] + H2O [cytosol] + Maltotriose [extracellular space] -> ADP [cytosol] + H+ [cytosol] + Maltotriose [cytosol] + Phosphate [cytosol] | several | 3.6.3 | k141_34_9 or k141_64_52 or (k141_16_123 and k141_28_188 and k141_64_51 and k141_64_52) | -
MALTabc: Maltose transport via ABC system | ATP [cytosol] + H2O [cytosol] + Maltose [extracellular space] -> ADP [cytosol] + H+ [cytosol] + Maltose [cytosol] + Phosphate [cytosol] | several | 3.6.3.19 | k141_16_123 or k141_34_9 or k141_64_52 or (k141_16_123 and k141_40_121) or (k141_40_121 and k141_64_52) or (k141_5_5 and k141_5_6) or (k141_5_6 and k141_64_52) or (k141_64_51 and k141_64_52) or (k141_28_188 and k141_64_51 and k141_64_52) or (k141_16_123 and k141_37_14 and k141_40_120 and k141_40_121) | -